Rectum.out.p_ctg.gfa.seq.fa.len.linear.fa.bin.313 (ParkinsonLab/ChickenGIT_modeling): acetylene degradation
Organism: an organism or community that the file does not name
3 reactions and 4 genes.

reaction | equation | compartment | EC | gene rule | PMID
acetyl-CoA:phosphate acetyltransferase | Phosphate + Acetyl-CoA ⇌ CoA + Acetylphosphate | cytosol | 2.3.1.8 | Rectum_out_p_ctg_gfa_seq_fa_len_linear_f_732550_733500 | -
ATP:acetate phosphotransferase | ATP + Acetate ⇌ ADP + Acetylphosphate | cytosol | 2.7.2.1 | Rectum_out_p_ctg_gfa_seq_fa_len_linear_f_1298365_1299555 | -
Glycerol:NAD+ oxidoreductase | NAD + Glycerol ⇌ H+ + NADH + D-Glyceraldehyde | cytosol | 1.1.1.21, 1.1.1.139 | Rectum_out_p_ctg_gfa_seq_fa_len_linear_f_1637732_1636659 or Rectum_out_p_ctg_gfa_seq_fa_len_linear_f_748778_749932 | -

Genes: Rectum_out_p_ctg_gfa_seq_fa_len_linear_f_732550_733500, Rectum_out_p_ctg_gfa_seq_fa_len_linear_f_1298365_1299555, Rectum_out_p_ctg_gfa_seq_fa_len_linear_f_1637732_1636659, Rectum_out_p_ctg_gfa_seq_fa_len_linear_f_748778_749932